100886.328 (emmamglass/ProbioticsAndWomensHealth), a genome-scale metabolic model of Catenibacterium mitsuokai: subsystems with one or two reactions
The model file names no subsystems; reactions are grouped by the subsystem or pathway that their identifiers have in BiGG, VMH, KEGG or MetaCyc, so a group may be only a fragment of its pathway.
The model names genes by KEGG entries, such as cbei:LF65_05532. These are probably homologs, not this organism's own genes.

Inositol phosphate metabolism
1. scyllo-inositol:NADP+ oxidoreductase (rxn16801_c), EC 1.1.1.-, 1.1.1.371
   NADP + scyllo-Inositol <-> NADPH + 2-Inosose + H+  (cytosol)
   Genes: cbei:LF65_05532 or cao:Celal_0468 or absi:A9CBEGH2_03310

Aminoacyl-tRNA biosynthesis
1. Glu-Trna(Gln):L-Glutamine Amido-Ligase(Adp-Forming) (rxn10534_c), EC 6.3.5.7
   Glu-tRNA(Gln) + H2O + ATP + L-Glutamine <-> Gln-tRNA(Gln) + ADP + Phosphate + L-Glutamate + H+  (cytosol)
   Genes: erm:EYR00_05615 or era:ERE_19120 or erm:EYR00_05610 or erm:EYR00_05605
2. Asp-tRNA(Asn):L-glutamine amido-ligase (ADP-forming) (rxn11595_c), EC 6.3.5.6
   Asn-tRNA(Asn) + ADP + Phosphate + L-Glutamate + 2 H+ <-> Asp-tRNA(Asn) + H2O + ATP + L-Glutamine  (cytosol)
   Genes: erm:EYR00_05615 or era:ERE_19120 or erm:EYR00_05610 or erm:EYR00_05605

glycerol degradation V
1. Phosphoenolpyruvate:glycerone phosphotransferase (rxn00745_c), EC 2.7.1.121
   Glycerone + Phosphoenolpyruvate -> Glycerone-phosphate + Pyruvate  (cytosol)
   Genes: cai:Caci_1098 or pvc:G3341_16895

Carbon fixation pathways in prokaryotes
1. Propanoyl-Coa:Nadp+ 2-Oxidoreductase, Nucleus (rxn35427_c), EC 1.3.1.-, 1.3.1.84
   Propionyl-CoA + NADP <-> Acrylyl-CoA + NADPH + H+  (cytosol)
   Genes: gyc:GYMC61_2219

Caprolactam degradation
1. epsilon-Caprolactone lactonohydrolase (rxn02663_c), EC 3.1.1.-, 3.1.1.17
   2-Oxepanone + H2O -> 6-Hydroxyhexanoate + H+  (cytosol)
   Genes: lmoi:VV02_08280 or gmr:GmarT_39380 or lmoi:VV02_16325
2. N-cyclohexylformamide hydro-lyase (rxn04023_c), EC 4.2.1.103
   N-Cyclohexylformamide + H+ <-> Cyclohexyl isocyanide + H2O  (cytosol)
   Genes: spon:HME9304_01179

beta-Alanine metabolism
1. 3-Hydroxypropionyl-CoA hydro-lyase (rxn32064_c), EC 4.2.1.116, 4.2.1.17
   3-Hydroxypropanoyl-CoA <-> H2O + Acrylyl-CoA  (cytosol)
   Genes: dex:HWD60_13890
2. 3-aminopropanal:NAD+ oxidoreductase (rxn31895_c), EC 1.2.1.-, 1.2.1.19, 1.2.1.3
   3-Aminopropanal + H2O + NAD <-> NADH + 2 H+ + beta-Alanine  (cytosol)
   Genes: ebm:SG0102_29590

unsaturated, even numbered fatty acid beta-oxidation
1. Atech2 (rxn32636_c), EC 4.2.1.119, 4.2.1.17, 4.2.1.55
   3-Hydroxybutanoyl-CoA <-> H2O + Crotonyl-CoA  (cytosol)
   Genes: dex:HWD60_13890

Naphthalene degradation
1. Alcohol:Nad+ Oxidoreductase (rxn31891_c), EC 1.1.1.1
   (2-Naphthyl)methanol + NAD <-> 2-Naphthaldehyde + NADH + H+  (cytosol)
   Genes: gao:A2G06_10135 or ebm:SG0102_06660
2. 1-Hydroxymethylnaphthalene:Nad+ Oxidoreductase (rxn04726_c), EC 1.1.1.1
   1-Naphthalenemethanol + NAD <-> 1-Naphthaldehyde + NADH + H+  (cytosol)
   Genes: gao:A2G06_10135 or ebm:SG0102_06660

Streptomycin biosynthesis
1. Hexokinase (rxn34232_c), EC 2.7.1.1, 2.7.1.2
   D-Glucose + ATP <-> D-glucose-6-phosphate + ADP + H+  (cytosol)
   Genes: rgu:A4W93_04245 or bstg:WT74_04680 or lch:Lcho_3330 or rdp:RD2015_3675 or myl:C3E77_01360 or cbe:Cbei_4565 or eav:EH197_06550 or care:LT85_3322 or erm:EYR00_06775

Butirosin and neomycin biosynthesis
1. FMNH2:NAD+ oxidoreductase (rxn03974_c), EC 1.5.1.-, 1.5.1.29, 1.5.1.39
   NAD + FMNH2 <-> NADH + FMN + H+  (cytosol)
   Genes: nin:NADRNF5_1431 or comm:GN303_02040 or bama:RBAU_0384
2. FMN reductase (rxn13939_c), EC 1.5.1.-, 1.5.1.29, 1.5.1.38
   NADPH + FMN + H+ <-> NADP + FMNH2  (cytosol)
   Genes: nin:NADRNF5_1431 or bama:RBAU_0384

Glutathione metabolism
1. Cytosol Aminopeptidase (rxn31689_c), EC 3.4.11.1, 3.4.11.2, 3.4.11.23
   R-S-Cysteinylglycine + H2O <-> Glycine + R-S-Alanine  (cytosol)
   Genes: erm:EYR00_03315
2. L-cysteinylglycine dipeptidase (rxn32991_c), EC 3.4.11.1, 3.4.11.2, 3.4.11.23
   Cys-Gly + H2O <-> L-Cysteine + Glycine  (cytosol)
   Genes: erm:EYR00_03315

Sphingolipid metabolism
1. Sulfatide sulfohydrolase (rxn06798_c), EC 3.1.6.1, 3.1.6.8
   Sulfatide + H2O <-> Cerebroside + Sulfate + H+  (cytosol)
   Genes: vir:X953_15095
2. R06099 (rxn15402_c), EC 3.2.1.23
   LacCer + H2O <-> alpha-D-Galactose + Glucocerebroside  (cytosol)
   Genes: bhan:CGC63_00050 or cchv:BTM20_11505

Steroid hormone biosynthesis
1. Estrone 3-sulfate sulfohydrolase (rxn02798_c), EC 3.1.6.1, 3.1.6.2
   Estrone 3-sulfate + H2O -> Estrone + Sulfate + H+  (cytosol)
   Genes: vir:X953_15095

Glycosphingolipid biosynthesis - ganglio series
1. N-Acetyl-D-galactosaminyl-(N-acetylneuraminyl)-D-galactosyl-D- glucosylceramide N-acetylhexosaminohydrolase (rxn15478_c), EC 3.2.1.52
   GM2 + H2O <-> GM3 + N-Acetyl-beta-D-galactosamine  (cytosol)
   Genes: bbi:BBIF_1476 or vil:CFK37_19315 or pyg:AWM70_12160 or strn:SNAG_1586 or erm:EYR00_13495

Lysine degradation
1. 2,5-Diaminohexanoate:NAD+ oxidoreductase (deaminating) (rxn03204_c), EC 1.4.1.12
   2,5-Diaminohexanoate + H2O + NAD <-> 2-Amino-5-oxohexanoate + NADH + NH3 + H+  (cytosol)
   Genes: lbw:C3V36_09895
2. 2,5-Diaminohexanoate:NADP+ oxidoreductase (deaminating) (rxn03205_c), EC 1.4.1.12
   H2O + NADP + 2,5-Diaminohexanoate <-> NADPH + NH3 + H+ + 2-Amino-5-oxohexanoate  (cytosol)
   Genes: lbw:C3V36_09895

D-Arginine and D-ornithine metabolism
1. D-Threo-2,4-Diaminopentanoate:Nadp+ Oxidoreductase(Deaminating) (rxn02931_c), EC 1.4.1.12
   2,4-Diaminopentanoate + H2O + NADP <-> 2-Amino-4-oxopentanoate + NADPH + NH3 + H+  (cytosol)
   Genes: lbw:C3V36_09895
2. D-threo-2,4-diaminopentanoate:NAD+ oxidoreductase (deaminating) (rxn02930_c), EC 1.4.1.12
   H2O + NAD + 2,4-Diaminopentanoate <-> NADH + NH3 + H+ + 2-Amino-4-oxopentanoate  (cytosol)
   Genes: lbw:C3V36_09895

molybdenum cofactor biosynthesis
1. ATP:molybdopterin adenylyltransferase (rxn16574_c), EC 2.7.7.75
   Molybdopterin + ATP <-> 5'-O-{[({[(5aR,8R,9aR)-2-amino-4-oxo-6-sulfanyl-7-sulfido-3,5,5a,8,9a,10-hexahydro-4H-pyrano[3,2-g]pteridin-8-yl]methoxy}phosphinato)oxy]phosphinato}adenosine + PPi  (cytosol)
   Genes: cpy:Cphy_1481 or rpne:NCTC8284_03738
2. Adenylyl-Molybdopterin:Molybdate Molybdate Transferase (Amp-Forming) (rxn16583_c), EC 2.10.1.1
   Molybdate + H+ + 5'-O-{[({[(5aR,8R,9aR)-2-amino-4-oxo-6-sulfanyl-7-sulfido-3,5,5a,8,9a,10-hexahydro-4H-pyrano[3,2-g]pteridin-8-yl]methoxy}phosphinato)oxy]phosphinato}adenosine <-> Mo-molybdopterin + H2O + AMP  (cytosol)
   Genes: lxl:KDY119_02433 or iva:Isova_2221 or aai:AARI_04680

D-Alanine metabolism
1. ALAR (rxn38030_c), EC 5.1.1.1
   L-Alanine <-> D-Alanine  (cytosol)
   Genes: rrs:RoseRS_2559 or ebm:SG0102_07450
2. ALAALAr (rxn38070_c), EC 6.3.2.4
   2 D-Alanine + ATP -> Ala-Ala + ADP + Phosphate + H+  (cytosol)
   Genes: ebm:SG0102_05580

Drug metabolism - cytochrome P450
1. 4-Glutathionyl Cyclophosphamide Hydrolase (rxn11808_c), EC 2.5.1.18
   Aldophosphamide + GSH <-> 4-Glutathionyl cyclophosphamide + H2O  (cytosol)
   Genes: sar:SAR0971

Biotin metabolism
1. Biotin:CoA ligase (AMP-forming) (rxn00792_c), EC 6.2.1.11, 6.3.4.10, 6.3.4.11
   BIOT + ATP -> Biotinyl-5-AMP + PPi  (cytosol)
   Genes: wci:WS105_0555 or ebm:SG0102_01560
2. Biotinyl-5'-AMP:apo-[carboxylase] ligase (AMP-forming) (rxn06864_c), EC 6.3.4.10, 6.3.4.11, 6.3.4.15
   Apo-[carboxylase] + Biotinyl-5-AMP <-> AMP + 2 H+ + Holo-[carboxylase]  (cytosol)
   Genes: wci:WS105_0555 or ebm:SG0102_01560

Biosynthesis of ansamycins
1. 1-deoxy-1-imino-D-erythrose 4-phosphate synthase (rxn38499_c), EC 2.2.1.1
   Aminofructose 6-phosphate + ribose-5-phosphate <-> Iminoerythrose 4-phosphate + Sedoheptulose7-phosphate  (cytosol)
   Genes: apv:Apar_0129 or ebm:SG0102_14740 or erm:EYR00_02725

Carbon fixation in photosynthetic organisms
1. Transketolase, Putative (rxn31366_c), EC 2.2.1.1
   D-fructose-6-phosphate + Glyceraldehyde3-phosphate <-> D-Xylulose5-phosphate + D-Erythrose4-phosphate  (cytosol)
   Genes: apv:Apar_0129 or ebm:SG0102_14740 or erm:EYR00_02725
2. Sedoheptulose 1,7-Bisphosphate D-Glyceraldehyde-3-Phosphate-Lyase (rxn31868_c), EC 4.1.2.-, 4.1.2.13
   Glycerone-phosphate + D-Erythrose4-phosphate <-> Sedoheptulose 1,7-bisphosphate  (cytosol)
   Genes: erm:EYR00_01705

Phenylpropanoid biosynthesis
1. S-Adenosyl-L-Methionine:Caffeoyl-Coa 3-O-Methyltransferase (rxn33703_c), EC 2.1.1.104
   5-Hydroxyferuloyl-CoA + S-Adenosyl-L-methionine <-> Sinapoyl-CoA + S-Adenosyl-homocysteine + H+  (cytosol)
   Genes: bce:BC4378
2. Beta-D-Glucosyl-2-Coumarinate Glucohydrolase (rxn33569_c), EC 3.2.1.21
   beta-D-Glucosyl-2-coumarinate + H2O <-> 2-Coumarinate + beta-D-Glucose  (cytosol)
   Genes: noa:BKM31_32915 or now:GBF35_11770

Biosynthesis of unsaturated fatty acids
1. rxn07573 (rxn07573_c), EC 1.1.1.-
   3-Oxostearoyl-CoA + NADPH + H+ <-> 3-Hydroxystearoyl-CoA + NADP  (cytosol)
   Genes: cyh:Cyan8802_2434 or euc:EC1_01390 or ebm:SG0102_01530 or blq:L21SP5_03419 or pll:I858_013225 or ccb:Clocel_4310

Cyanoamino acid metabolism
1. (R)-Prunasin beta-D-glucohydrolase (rxn15343_c), EC 3.2.1.118
   H2O + (R)-Prunasin <-> Mandelonitrile + ALPHA-D-GLUCOSE  (cytosol)
   Genes: noa:BKM31_32915 or now:GBF35_11770
2. amygdalin beta-glucosidase (rxn15387_c), EC 3.2.1.117
   (R)-Prunasin + ALPHA-D-GLUCOSE <-> (R)-Amygdalin + H2O  (cytosol)
   Genes: noa:BKM31_32915 or now:GBF35_11770

lactose degradation II
1. 3-Ketolactose Hydrolase (rxn38162_c), EC 3.2.1.23
   3-Ketolactose + H2O <-> 3-Keto-beta-D-galactose + beta-D-Glucose  (cytosol)
   Genes: bhan:CGC63_00050 or cchv:BTM20_11505

superpathway of (Kdo)2-lipid A biosynthesis
1. D-Arabinose-5-Phosphate Aldose-Ketose-Isomerase (rxn32044_c), EC 5.3.1.13
   D-Ribulose5-phosphate <-> D-Arabinose5-phosphate  (cytosol)
   Genes: van:VAA_02744 or bum:AXG89_07385

Carotenoid biosynthesis
1. Lycopene Beta-Cyclase (rxn26505_c), EC 5.5.1.19
   Lycopene -> gamma-Carotene  (cytosol)
   Genes: ava:Ava_4521

mannosylfructose biosynthesis
1. GDP-mannose: D-fructose-6-phosphate 2-alpha-D-mannosyltransferase (rxn15878_c), EC 2.4.1.246
   GDP-mannose + 6-O-phosphonato-beta-D-fructofuranose <-> Mannosylfructose 6-phosphate + GDP  (cytosol)
   Genes: mey:TM49_21055

trehalose degradation I (low osmolarity)
1. R06113 (rxn15074_c), EC 3.2.1.122, 3.2.1.93
   H2O + Trehalose 6-phosphate <-> beta-D-Glucose + beta-D-Glucose 6-phosphate  (cytosol)
   Genes: elp:P12B_c3817

cyanate degradation
1. Carbonic acid hydro-lyase (rxn37640_c), EC 4.2.1.1
   H+ + H2CO3 <-> H2O + CO2  (cytosol)
   Genes: alg:AQULUS_11450 or asip:AQUSIP_11000

Chlorocyclohexane and chlorobenzene degradation
1. Chloroacetic acid halidohydrolase (rxn03599_c), EC 3.8.1.2, 3.8.1.3
   Chloroacetic acid + H2O <-> H+ + Cl- + Glycolate  (cytosol)
   Genes: ebm:SG0102_10740

Pentose and glucuronate interconversions
1. 2,5-dioxopentanoate:NADP+ 5-oxidoreductase (rxn00196_c), EC 1.2.1.26, 1.2.1.3
   2,5-Dioxopentanoate + H2O + NADP <-> NADPH + 2-Oxoglutarate + 2 H+  (cytosol)
   Genes: ebm:SG0102_29590
2. GALU (rxn38117_c), EC 2.7.7.9
   UTP + Glucose-1-phosphate <-> PPi + UDP-glucose  (cytosol)
   Genes: sva:SVA_2038

Taurine and hypotaurine metabolism
1. Acetate Kinase (Ec:2.7.2.1) (rxn34299_c), EC 2.7.2.15
   ATP + Acetate <-> ADP + Acetylphosphate  (cytosol)
   Genes: ebm:SG0102_09460 or erm:EYR00_07230
2. Acetyl-Coa:Phosphate Acetyltransferase (rxn34298_c), EC 2.3.1.8
   Phosphate + Acetyl-CoA <-> CoA + Acetylphosphate  (cytosol)
   Genes: erm:EYR00_13725

Geraniol degradation
1. 3-hydroxy-5-methylhex-4-enoyl-CoA:NAD+ oxidoreductase (rxn07883_c), EC 1.1.1.35
   3-Hydroxy-5-methylhex-4-enoyl-CoA + NAD <-> 5-Methyl-3-oxo-4-hexenoyl-CoA + NADH + H+  (cytosol)
   Genes: eel:EUBELI_01653

Ether lipid metabolism
1. Plasmanylcholine 2-acylhydrolase (rxn07264_c), EC 3.1.1.4
   1-Radyl-2-acyl-sn-glycero-3-phosphocholine + H2O <-> 1-Alkyl-sn-glycero-3-phosphocholine + Carboxylic acid + H+  (cytosol)
   Genes: aal:EP13_12110
2. Plasmenylethanolamine 2-acylhydrolase (rxn07256_c), EC 3.1.1.4
   Plasmenylethanolamine + H2O <-> 1-Alkenylglycerophosphoethanolamine + Carboxylic acid + H+  (cytosol)
   Genes: aal:EP13_12110

Steroid biosynthesis
1. cholesterol ester acylhydrolase (rxn01066_c), EC 3.1.1.13
   Cholesterol ester + H2O <-> Cholesterol + Carboxylic acid + H+  (cytosol)
   Genes: aal:EP13_12110

enterobacterial common antigen biosynthesis
1. Udp-N-Acetyl-D-Glucosamine:Undecaprenyl-Phosphate N-Acetyl-D-Glucosamine Phosphotransferase (rxn08040_c), EC 2.7.8.33
   UDP-N-acetylglucosamine + Undecaprenylphosphate <-> Undecaprenyl diphospho N-acetyl-glucosamine + UMP  (cytosol)
   Genes: dax:FDQ92_03745 or ebm:SG0102_00250

Phosphonate and phosphinate metabolism
1. acetyl-CoA:demethylphosphinothricin N-acetyltransferase (rxn14043_c), EC 2.3.1.-, 2.3.1.183
   Demethylphosphinothricin + Acetyl-CoA <-> N-Adpt + CoA + H+  (cytosol)
   Genes: mmw:Mmwyl1_0493

superpathway of seleno-compound metabolism
1. O3-Acetyl-L-serine acetate-lyase (adding hydrogen sulfide) (rxn35480_c), EC 2.5.1.47
   O-Acetyl-L-serine + Selenide <-> Selenocysteine + Acetate  (cytosol)
   Genes: fpra:CG447_06020

S-methyl-5'-thioadenosine degradation III
1. S-Methyl-5'-Thioadenosine Amidohydrolase (rxn16503_c), EC 3.5.4.31
   5-Methylthioadenosine + H2O + H+ <-> 5'-Deoxy-5'-methylthioinosine + NH3  (cytosol)
   Genes: msd:MYSTI_06295

Styrene degradation
1. Acrylamidase (rxn38278_c), EC 3.5.1.4
   Acrylamide + H2O -> Acrylate + NH3  (cytosol)
   Genes: lagg:B0E33_10030 or vei:Veis_0353

citrate lyase activation
1. Atp:3'-Dephospho-Coa 5-Triphosphoribosyltransferase (rxn09320_c), EC 2.4.2.52, 2.7.8.25
   ATP + Dephospho-CoA <-> 2'-(5''-triphosphoribosyl)-3'-dephospho-CoA + Adenine  (cytosol)
   Genes: auh:AWM75_07060

L-methionine biosynthesis IV (archaea)
1. rxn41427_c, EC 2.8.1.m
   2 Reduced-ferredoxins + 3 H+ + H2S + L-Aspartate4-semialdehyde <-> 2 Oxidized-ferredoxins + H2O + Homocysteine  (cytosol)

L-proline biosynthesis II (from arginine)
1. L-Citrulline N5-carbamoyldihydrolase (rxn00465_c), EC 3.5.1.20
   H2O + 2 H+ + Citrulline <-> CO2 + NH3 + Ornithine  (cytosol)

assimilatory sulfate reduction II
1. SULFITE-REDUCTASE-FERREDOXIN-RXN (rxn29004_c), EC 1.8.7.1
   3 H2O + H2S + 6 Oxidized-ferredoxins <-> 6 H+ + Sulfite + 6 Reduced-ferredoxins  (cytosol)

L-lysine biosynthesis I
1. L-Aspartate-4-Semialdehyde Hydro-Lyase (Adding Pyruvate And Cyclizing) (rxn01644_c), EC 4.2.1.52
   Pyruvate + L-Aspartate4-semialdehyde -> Dihydrodipicolinate + 2 H2O + H+  (cytosol)

iron reduction and absorption
1. RXN-9458.ce (rxn25583_c)
   2 Fe2+ [extracellular] <-> 2 Fe2+ [cytosol]

hydrogen production I
1. bifurcating [FeFe] hydrogenase (rxn22535_c), EC 1.12.1.4
   NAD + 2 H2 + 2 Oxidized-ferredoxins <-> NADH + 3 H+ + 2 Reduced-ferredoxins  (cytosol)

1,3-propanediol biosynthesis (engineered)
1. D-glucose transport in via proton symport (rxn05573_c)
   D-Glucose [extracellular] + H+ [extracellular] <-> D-Glucose [cytosol] + H+ [cytosol]

nitrogen fixation II (flavodoxin)
1. Reduced Flavodoxin:Dinitrogen Oxidoreductase (Atp-Hydrolysing) (rxn20288_c), EC 1.19.6.1
   6 Reduced-flavodoxins + H2O + ATP + 7 H+ + N2 <-> 6 Oxidized-flavodoxins + ADP + Phosphate + 2 NH3  (cytosol)

nitrite-dependent anaerobic methane oxidation
1. R09996 (rxn16842_c)
   2 NO <-> O2 + N2  (cytosol)